iOSDD (erolkavvas/iEK1011_materials): Sugar Metabolism
Organism: Mycobacterium tuberculosis H37Rv
40 reactions and 41 genes.

1. Phosphoacetylglucosamine mutase (ACGAMPM), EC 5.4.2.3
   N-Acetyl-D-glucosamine 6-phosphate ⇌ N-Acetyl-D-glucosamine 1-phosphate  (cytosol)
   Genes: mrsA

2. UDP-N-acetylglucosamine diphosphorylase (UAGDP), EC 2.7.7.23
   H+ + N-Acetyl-D-glucosamine 1-phosphate + UTP C9H11N2O15P3 → Diphosphate + UDP-N-acetyl-D-glucosamine  (cytosol)
   Genes: glmU or mqo

3. UDP-N-acetylglucosamine 1-carboxyvinyltransferase (UAGCVT), EC 2.5.1.7
   UDP-N-acetyl-D-glucosamine + Phosphoenolpyruvate → Phosphate + UDP-N-acetyl-3-O-(1-carboxyvinyl)-D-glucosamine  (cytosol)
   Genes: murA

4. UDP-N-acetylenolpyruvoylglucosamine reductase (UAPGR), EC 1.3.1.98
   H+ + NADPH + UDP-N-acetyl-3-O-(1-carboxyvinyl)-D-glucosamine → NADP+ + UDP-N-acetylmuramate  (cytosol)
   Genes: murB

5. Acetyl-CoA synthase (propionate) (ACS2), EC 6.2.1.17
   ATP C10H12N5O13P3 + CoA + Propionate (n-C3:0) → AMP C10H12N5O7P + Diphosphate + Propanoyl-CoA  (cytosol)
   Genes: acs

6. Propionyl-CoA carboxylase (PPCOAC), EC 6.4.1.3
   ATP C10H12N5O13P3 + Bicarbonate + Propanoyl-CoA → Phosphate + H+ + ADP C10H12N5O10P2 + (S)-Methylmalonyl-CoA  (cytosol)
   Genes: (accA2 and accD2) or (accA2 and accD1) or (accD6 and accA1) or (accD2 and accA3)

7. N-acetylglucosamine-6-phosphate deacetylase (AGDC), EC 3.5.1.25
   H2O + N-Acetyl-D-glucosamine 6-phosphate → Acetate + D-Glucosamine 6-phosphate  (cytosol)
   Genes: nagA

8. ARABI
   arab-D ⇌ rbl-D  (cytosol)

9. D-ribulokinase (D-ribulose) (RBK_Dr), EC 2.7.1.16, 2.7.1.47
   ATP C10H12N5O13P3 + rbl-D ⇌ H+ + ADP C10H12N5O10P2 + ru5p-D  (cytosol)

10. L-arabinose isomerase (ARAI), EC 5.3.1.4, 5.3.1.5
   arab-L ⇌ rbl-L  (cytosol)

11. RBK_L1r
   ATP C10H12N5O13P3 + rbl-L ⇌ H+ + ADP C10H12N5O10P2 + ru5p-L  (cytosol)

12. DGC3D, EC 1.1.1.125
   NAD+ + 2-Deoxy-D-gluconate → H+ + NADH + 3-Dehydro-2-deoxy-D-gluconate  (cytosol)
   Genes: Rv1928c or Rv1714

13. L-fuculose 1-phosphate aldolase (FCLPA), EC 4.1.2.17
   L-Fuculose 1-phosphate ⇌ Dihydroxyacetone phosphate + lald-L  (cytosol)
   Genes: fucA

14. Glycerol kinase (GLYK), EC 2.7.1.30
   ATP C10H12N5O13P3 + Glycerol → H+ + ADP C10H12N5O10P2 + Glycerol 3-phosphate  (cytosol)
   Genes: glpK

15. B-galactosidase (LACZ), EC 3.2.1.108, 3.2.1.23
   H2O + Lactose C12H22O11 → D-Galactose + glc-D  (cytosol)

16. Galactokinase (GALKr), EC 2.7.1.6
   ATP C10H12N5O13P3 + D-Galactose ⇌ H+ + ADP C10H12N5O10P2 + Alpha-D-Galactose 1-phosphate  (cytosol)
   Genes: galK

17. Mannose 1 phosphate guanylyltransferase (MAN1PT), EC 2.7.7.13
   H+ + GTP C10H12N5O14P3 + D-Mannose 1-phosphate → Diphosphate + GDP-D-mannose  (cytosol)
   Genes: manB

18. GDP-D-mannose dehydratase (GMAND), EC 4.2.1.47
   GDP-D-mannose → H2O + GDP-4-dehydro-6-deoxy-D-mannose  (cytosol)
   Genes: gca or gmdA

19. GDP-L-fucose synthase (GFUCS), EC 1.1.1.271
   H+ + NADPH + GDP-4-dehydro-6-deoxy-D-mannose → NADP+ + GDP-L-fucose  (cytosol)
   Genes: epiA or Rv1508A

20. Mannose-1-phosphate guanylyltransferase (GDP) (MAN1PT2), EC 2.7.7.22
   H+ + GDP C10H12N5O11P2 + D-Mannose 1-phosphate → Phosphate + GDP-D-mannose  (cytosol)
   Genes: manB

21. Methylmalonate-semialdehyde dehydrogenase (propanol) (MMSAD2), EC 1.2.1.87
   CoA + NAD+ + Propanal → H+ + NADH + Propanoyl-CoA  (cytosol)
   Genes: mmsA

22. Methylmalonate-semialdehyde dehydrogenase (malonic semialdehyde) (MMSAD3), EC 1.2.1, 1.2.1.18, 1.2.1.27
   CoA + NAD+ + Malonate semialdehyde → Acetyl-CoA + NADH + CO2  (cytosol)
   Genes: mmsA

23. Glucosamine-1-phosphate N-acetyltransferase (G1PACT), EC 2.3.1.157, 2.3.1.4
   Acetyl-CoA + D-Glucosamine 1-phosphate → H+ + CoA + N-Acetyl-D-glucosamine 1-phosphate  (cytosol)
   Genes: glmU

24. MOTS
   Maltoheptaose → Maltooligosyltrehalose  (cytosol)
   Genes: treY

25. MOTH
   H2O + Maltooligosyltrehalose → Maltopentaose + Trehalose  (cytosol)
   Genes: treZ

26. Maltose trehalose isomerase (MTI), EC 5.4.99.16
   Trehalose ⇌ Maltose C12H22O11  (cytosol)
   Genes: treS

27. Alpha glucosidase (MALT), EC 3.2.1.20
   H2O + Maltose C12H22O11 → 2 glc-D  (cytosol)
   Genes: aglA

28. TREP
   Phosphate + Trehalose → D-Glucose 1-phosphate + glc-D  (cytosol)
   Genes: Rv3401

29. UTP-glucose-1-phosphate uridylyltransferase (irreversible) (GALUi), EC 2.7.7.64, 2.7.7.9
   H+ + UTP C9H11N2O15P3 + D-Glucose 1-phosphate → Diphosphate + UDPglucose  (cytosol)
   Genes: galU

30. Glucose-1-phosphate adenylyltransferase (GLGC), EC 2.7.7.27
   ATP C10H12N5O13P3 + H+ + D-Glucose 1-phosphate → Diphosphate + ADPglucose C16H23N5O15P2  (cytosol)
   Genes: glgC

31. Glycogen synthase (ADPGlc) (GLCS1), EC 2.4.1.21
   ADPglucose C16H23N5O15P2 → H+ + ADP C10H12N5O10P2 + Glycogen C6H10O5  (cytosol)
   Genes: glgB

32. Glycogen phosphorylase (GLCP)
   Phosphate + Glycogen C6H10O5 → D-Glucose 1-phosphate  (cytosol)
   Genes: glgP

33. Phosphomannomutase (PMANM), EC 5.4.2.8
   D-Mannose 1-phosphate ⇌ D-Mannose 6-phosphate  (cytosol)
   Genes: pmmA or mrsA or pmmB

34. Mannose-6-phosphate isomerase (MAN6PI), EC 5.3.1.8
   D-Mannose 6-phosphate ⇌ D-Fructose 6-phosphate  (cytosol)
   Genes: manA or Rv3256c

35. Mannose 6-phosphate phosphatase (MN6PP)
   H2O + D-Mannose 6-phosphate → Phosphate + D-Mannose  (cytosol)
   Genes: Rv1692

36. Thiazole phosphate synthesis (THZPSN)
   ATP C10H12N5O13P3 + cys-L + 1-deoxy-D-xylulose 5-phosphate + tyr-L → AMP C10H12N5O7P + Diphosphate + H2O + H+ + CO2 + ala-L + 4-Hydroxy-benzyl alcohol + 4-Methyl-5-(2-phosphoethyl)-thiazole  (cytosol)
   Genes: thiG

37. THZSN
   cys-L + tyr-L + 1-deoxy-D-xylulose → H2O + H+ + CO2 + Pyruvate + Ammonium + 4-Hydroxy-benzyl alcohol + 4-Methyl-5-(2-hydroxyethyl)-thiazole  (cytosol)
   Genes: thiG

38. Xylulokinase (XYLK), EC 2.7.1.17
   ATP C10H12N5O13P3 + xylu-D → H+ + ADP C10H12N5O10P2 + xu5p-D  (cytosol)
   Genes: xylB

39. 3HIBD
   NAD+ + 3-Hydroxy-2-methylpropanoate → H+ + NADH + 2-Methyl-3-oxopropanoate  (cytosol)
   Genes: mmsB

40. Methylmalonate semialdehyde dehydrogenase (MMSAD1), EC 1.2.1.27
   CoA + NAD+ + 2-Methyl-3-oxopropanoate → NADH + CO2 + Propanoyl-CoA  (cytosol)
   Genes: mmsA